AGORA2 Salmonella enterica subsp enterica serovar Heidelberg str CFSAN00328: Fatty acid synthesis
Organism: Salmonella enterica subsp enterica serovar Heidelberg str CFSAN00328
127 reactions and 9 genes.

1. 10-methyl-trans-undec-2-enoyl-ACPNAD+ oxidoreductase (A-specific), EC 1.3.1.9
   10-methyl-trans-undec-2-enoyl-ACP + H+ + NADH → 10-methyl-undecanoyl-ACP + NAD+  (cytosol)
   Genes: CFSAN00328_RS46300

2. 10-methyl-undecanoyl-ACPmalonyl-[acyl-carrier-protein] C-acyltransferase (decarboxylating), EC 2.3.1.41
   10-methyl-undecanoyl-ACP + H+ + Malonyl-[acyl-carrier protein] → 12-methyl-3-oxo-tridecanoyl-ACP + acyl carrier protein + CO2  (cytosol)
   Genes: CFSAN00328_RS25195 and CFSAN00328_RS25215

3. 12-methyl-3-oxo-tridecanoyl-ACPNADP+ oxidoreductase, EC 1.1.1.100
   12-methyl-3-oxo-tridecanoyl-ACP + H+ + NADPH ⇌ 12-methyl-3-hydroxy-tridecanoyl-ACP + NADP+  (cytosol)
   Genes: CFSAN00328_RS25205 or CFSAN00328_RS28580

4. Fatty-acyl-ACP synthase (n-C14:0ACP), reversed
   acyl carrier protein + CO2 + H2O + Myristoyl-ACP (n-C14:0ACP) + 2 NADP+ → Dodecanoyl-ACP (n-C12:0ACP) + 3 H+ + Malonyl-[acyl-carrier protein] + 2 NADPH  (cytosol)

5. 3-oxoacyl-[acyl-carrier-protein] synthase (n-C14:0), EC 2.3.1.41
   Dodecanoyl-ACP (n-C12:0ACP) + H+ + Malonyl-[acyl-carrier protein] → 3-Oxotetradecanoyl-[acyl-carrier protein] + acyl carrier protein + CO2  (cytosol)
   Genes: (CFSAN00328_RS25215 and CFSAN00328_RS25195) or CFSAN00328_RS30350

6. 3-oxoacyl-[acyl-carrier-protein] reductase (n-C14:0), EC 1.1.1.100
   3-Oxotetradecanoyl-[acyl-carrier protein] + H+ + NADPH ⇌ (R)-3-Hydroxytetradecanoyl-[acyl-carrier protein] + NADP+  (cytosol)
   Genes: CFSAN00328_RS28580 or CFSAN00328_RS25205

7. 3-hydroxyacyl-[acyl-carrier-protein] dehydratase (n-C14:0), EC 4.2.1.59
   (R)-3-Hydroxytetradecanoyl-[acyl-carrier protein] → H2O + trans-Tetradec-2-enoyl-[acyl-carrier protein]  (cytosol)

8. enoyl-[acyl-carrier-protein] reductase (NADH) (n-C14:0), EC 1.3.1.9
   H+ + NADH + trans-Tetradec-2-enoyl-[acyl-carrier protein] → Myristoyl-ACP (n-C14:0ACP) + NAD+  (cytosol)
   Genes: CFSAN00328_RS46300

9. 3-oxoacyl-[acyl-carrier-protein] synthase (n-C16:0), EC 2.3.1.41
   H+ + Malonyl-[acyl-carrier protein] + Myristoyl-ACP (n-C14:0ACP) → 3-Oxohexadecanoyl-[acyl-carrier protein] + acyl carrier protein + CO2  (cytosol)
   Genes: (CFSAN00328_RS25195 and CFSAN00328_RS25215) or CFSAN00328_RS30350

10. 3-oxoacyl-[acyl-carrier-protein] reductase (n-C16:0), EC 1.1.1.100
   3-Oxohexadecanoyl-[acyl-carrier protein] + H+ + NADPH ⇌ R-3-hydroxypalmitoyl-[acyl-carrier protein] + NADP+  (cytosol)
   Genes: CFSAN00328_RS28580 or CFSAN00328_RS25205

11. 3-hydroxyacyl-[acyl-carrier-protein] dehydratase (n-C16:0), EC 4.2.1.59
   R-3-hydroxypalmitoyl-[acyl-carrier protein] → H2O + trans-Hexadec-2-enoyl-[acyl-carrier protein]  (cytosol)

12. enoyl-[acyl-carrier-protein] reductase (NADH) (n-C16:0), EC 1.3.1.9
   H+ + NADH + trans-Hexadec-2-enoyl-[acyl-carrier protein] → NAD+ + Palmitoyl-ACP (n-C16:0ACP)  (cytosol)
   Genes: CFSAN00328_RS46300

13. 3-oxoacyl-[acyl-carrier-protein] synthase (n-C18:0), EC 2.3.1.41
   H+ + Malonyl-[acyl-carrier protein] + Palmitoyl-ACP (n-C16:0ACP) → 3-Oxooctadecanoyl-[acyl-carrier protein] + acyl carrier protein + CO2  (cytosol)
   Genes: CFSAN00328_RS25215 and CFSAN00328_RS25195

14. 3-oxoacyl-[acyl-carrier-protein] reductase (n-C18:0), EC 1.1.1.100
   3-Oxooctadecanoyl-[acyl-carrier protein] + H+ + NADPH ⇌ (R)-3-Hydroxyoctadecanoyl-[acyl-carrier protein] + NADP+  (cytosol)
   Genes: CFSAN00328_RS25205 or CFSAN00328_RS28580

15. 3-hydroxyacyl-[acyl-carrier-protein] dehydratase (n-C18:0), EC 4.2.1.59
   (R)-3-Hydroxyoctadecanoyl-[acyl-carrier protein] → H2O + trans-octadec-2-enoyl-[acyl-carrier protein]  (cytosol)

16. enoyl-[acyl-carrier-protein] reductase (NADH) (n-C18:0), EC 1.3.1.9
   H+ + NADH + trans-octadec-2-enoyl-[acyl-carrier protein] → NAD+ + Octadecanoyl-ACP (n-C18:0ACP)  (cytosol)
   Genes: CFSAN00328_RS46300

17. 3-oxoacyl-[acyl-carrier-protein] synthase (n-C10:0), EC 2.3.1.41
   H+ + Malonyl-[acyl-carrier protein] + Octanoyl-ACP (n-C8:0ACP) → 3-Oxodecanoyl-[acyl-carrier protein] + acyl carrier protein + CO2  (cytosol)
   Genes: (CFSAN00328_RS25195 and CFSAN00328_RS25215) or CFSAN00328_RS30350

18. 3-oxoacyl-[acyl-carrier-protein] reductase (n-C10:0), EC 1.1.1.100
   3-Oxodecanoyl-[acyl-carrier protein] + H+ + NADPH ⇌ (R)-3-Hydroxydecanoyl-[acyl-carrier protein] + NADP+  (cytosol)
   Genes: CFSAN00328_RS25205 or CFSAN00328_RS28580

19. 3-hydroxyacyl-[acyl-carrier-protein] dehydratase (n-C10:0), EC 4.2.1.59
   (R)-3-Hydroxydecanoyl-[acyl-carrier protein] → H2O + trans-Dec-2-enoyl-[acyl-carrier protein]  (cytosol)

20. enoyl-[acyl-carrier-protein] reductase (NADH) (n-C10:0), EC 1.3.1.9
   H+ + NADH + trans-Dec-2-enoyl-[acyl-carrier protein] → Decanoyl-ACP (n-C10:0ACP) + NAD+  (cytosol)
   Genes: CFSAN00328_RS46300

21. 3-oxoacyl-[acyl-carrier-protein] synthase (n-C12:0), EC 2.3.1.41
   Decanoyl-ACP (n-C10:0ACP) + H+ + Malonyl-[acyl-carrier protein] → 3-Oxododecanoyl-[acyl-carrier protein] + acyl carrier protein + CO2  (cytosol)
   Genes: (CFSAN00328_RS25195 and CFSAN00328_RS25215) or CFSAN00328_RS30350

22. 3-oxoacyl-[acyl-carrier-protein] reductase (n-C12:0), EC 1.1.1.100
   3-Oxododecanoyl-[acyl-carrier protein] + H+ + NADPH ⇌ (R)-3-Hydroxydodecanoyl-[acyl-carrier protein] + NADP+  (cytosol)
   Genes: CFSAN00328_RS28580 or CFSAN00328_RS25205

23. 3-hydroxyacyl-[acyl-carrier-protein] dehydratase (n-C12:0), EC 4.2.1.59
   (R)-3-Hydroxydodecanoyl-[acyl-carrier protein] → H2O + trans-Dodec-2-enoyl-[acyl-carrier protein]  (cytosol)

24. enoyl-[acyl-carrier-protein] reductase (NADH) (n-C12:0), EC 1.3.1.9
   H+ + NADH + trans-Dodec-2-enoyl-[acyl-carrier protein] → Dodecanoyl-ACP (n-C12:0ACP) + NAD+  (cytosol)
   Genes: CFSAN00328_RS46300

25. 10-methyl-dodecanoyl-ACPmalonyl-[acyl-carrier-protein] C-acyltransferase (decarboxylating), EC 2.3.1.41
   10-methyl-dodecanoyl-ACP + H+ + Malonyl-[acyl-carrier protein] → 12-methyl-3-oxo-tetra-decanoyl-ACP + acyl carrier protein + CO2  (cytosol)
   Genes: CFSAN00328_RS25195 and CFSAN00328_RS25215

26. 12-methyl-3-oxo-tetra-decanoyl-ACPNADP+ oxidoreductase, EC 1.1.1.100
   12-methyl-3-oxo-tetra-decanoyl-ACP + H+ + NADPH ⇌ 12-methyl-3-hydroxy-tetra-decanoyl-ACP + NADP+  (cytosol)
   Genes: CFSAN00328_RS28580 or CFSAN00328_RS25205

27. 12-methyl-3-hydroxy-tetra-decanoyl-ACP hydro-lyase, EC 4.2.1.59
   12-methyl-3-hydroxy-tetra-decanoyl-ACP → 12-methyl-trans-tetra-dec-2-enoyl-ACP + H2O  (cytosol)

28. 12-methyl-trans-tetra-dec-2-enoyl-ACPNAD+ oxidoreductase (A-specific), EC 1.3.1.9
   12-methyl-trans-tetra-dec-2-enoyl-ACP + H+ + NADH → 12-methyl-tetra-decanoyl-ACP + NAD+  (cytosol)
   Genes: CFSAN00328_RS46300

29. 12-methyl-tetra-decanoyl-ACPmalonyl-[acyl-carrier-protein] C-acyltransferase (decarboxylating), EC 2.3.1.41
   12-methyl-tetra-decanoyl-ACP + H+ + Malonyl-[acyl-carrier protein] → 14-methyl-3-oxo-hexa-decanoyl-ACP + acyl carrier protein + CO2  (cytosol)
   Genes: CFSAN00328_RS25195 and CFSAN00328_RS25215

30. 14-methyl-3-oxo-hexa-decanoyl-ACPNADP+ oxidoreductase, EC 1.1.1.100
   14-methyl-3-oxo-hexa-decanoyl-ACP + H+ + NADPH ⇌ 14-methyl-3-hydroxy-hexa-decanoyl-ACP + NADP+  (cytosol)
   Genes: CFSAN00328_RS28580 or CFSAN00328_RS25205

31. 14-methyl-3-hydroxy-hexa-decanoyl-ACP hydro-lyase, EC 4.2.1.59
   14-methyl-3-hydroxy-hexa-decanoyl-ACP → 14-methyl-trans-hexa-dec-2-enoyl-ACP + H2O  (cytosol)

32. 14-methyl-trans-hexa-dec-2-enoyl-ACPNAD+ oxidoreductase (A-specific), EC 1.3.1.9
   14-methyl-trans-hexa-dec-2-enoyl-ACP + H+ + NADH → 14-methyl-hexa-decanoyl-ACP + NAD+  (cytosol)
   Genes: CFSAN00328_RS46300

33. 11-methyl-dodecanoyl-ACPmalonyl-[acyl-carrier-protein] C-acyltransferase (decarboxylating), EC 2.3.1.41
   11-methyl-dodecanoyl-ACP + H+ + Malonyl-[acyl-carrier protein] → 13-methyl-3-oxo-tetra-decanoyl-ACP + acyl carrier protein + CO2  (cytosol)
   Genes: CFSAN00328_RS25195 and CFSAN00328_RS25215

34. 13-methyl-3-oxo-tetra-decanoyl-ACPNADP+ oxidoreductase, EC 1.1.1.100
   13-methyl-3-oxo-tetra-decanoyl-ACP + H+ + NADPH ⇌ 13-methyl-3-hydroxy-tetra-decanoyl-ACP + NADP+  (cytosol)
   Genes: CFSAN00328_RS25205 or CFSAN00328_RS28580

35. 13-methyl-3-hydroxy-tetra-decanoyl-ACP hydro-lyase, EC 4.2.1.59
   13-methyl-3-hydroxy-tetra-decanoyl-ACP → 13-methyl-trans-tetra-dec-2-enoyl-ACP + H2O  (cytosol)

36. 13-methyl-trans-tetra-dec-2-enoyl-ACPNAD+ oxidoreductase (A-specific), EC 1.3.1.9
   13-methyl-trans-tetra-dec-2-enoyl-ACP + H+ + NADH → 13-methyl-tetra-decanoyl-ACP + NAD+  (cytosol)
   Genes: CFSAN00328_RS46300

37. 13-methyl-tetra-decanoyl-ACPmalonyl-[acyl-carrier-protein] C-acyltransferase (decarboxylating), EC 2.3.1.41
   13-methyl-tetra-decanoyl-ACP + H+ + Malonyl-[acyl-carrier protein] → 15-methyl-3-oxo-hexa-decanoyl-ACP + acyl carrier protein + CO2  (cytosol)
   Genes: CFSAN00328_RS25195 and CFSAN00328_RS25215

38. 15-methyl-3-oxo-hexa-decanoyl-ACPNADP+ oxidoreductase, EC 1.1.1.100
   15-methyl-3-oxo-hexa-decanoyl-ACP + H+ + NADPH ⇌ 15-methyl-3-hydroxy-hexa-decanoyl-ACP + NADP+  (cytosol)
   Genes: CFSAN00328_RS25205 or CFSAN00328_RS28580

39. 15-methyl-3-hydroxy-hexa-decanoyl-ACP hydro-lyase, EC 4.2.1.59
   15-methyl-3-hydroxy-hexa-decanoyl-ACP → 15-methyl-trans-hexa-dec-2-enoyl-ACP + H2O  (cytosol)

40. 15-methyl-trans-hexa-dec-2-enoyl-ACPNAD+ oxidoreductase (A-specific), EC 1.3.1.9
   15-methyl-trans-hexa-dec-2-enoyl-ACP + H+ + NADH → 15-methyl-hexa-decanoyl-ACP + NAD+  (cytosol)
   Genes: CFSAN00328_RS46300

41. 12-methyl-tridecanoyl-ACPmalonyl-[acyl-carrier-protein] C-acyltransferase (decarboxylating), EC 2.3.1.41
   12-methyl-tridecanoyl-ACP + H+ + Malonyl-[acyl-carrier protein] → 14-methyl-3-oxo-pentadecanoyl-ACP + acyl carrier protein + CO2  (cytosol)
   Genes: CFSAN00328_RS25195 and CFSAN00328_RS25215

42. 14-methyl-3-oxo-pentadecanoyl-ACPNADP+ oxidoreductase, EC 1.1.1.100
   14-methyl-3-oxo-pentadecanoyl-ACP + H+ + NADPH ⇌ 14-methyl-3-hydroxy-pentadecanoyl-ACP + NADP+  (cytosol)
   Genes: CFSAN00328_RS25205 or CFSAN00328_RS28580

43. 2-methylpropionyl-ACPmalonyl-[acyl-carrier-protein] C-acyltransferase (decarboxylating), EC 2.3.1.41
   2-methylpropionyl-ACP,isobutyryl-ACP + H+ + Malonyl-[acyl-carrier protein] → 4-methyl-3-oxo-pentanoyl-ACP + acyl carrier protein + CO2  (cytosol)
   Genes: CFSAN00328_RS25215 and CFSAN00328_RS25195

44. 4-methyl-3-oxo-pentanoyl-ACPNADP+ oxidoreductase, EC 1.1.1.100
   4-methyl-3-oxo-pentanoyl-ACP + H+ + NADPH ⇌ 4-methyl-3-hydroxy-pentanoyl-ACP + NADP+  (cytosol)
   Genes: CFSAN00328_RS28580 or CFSAN00328_RS25205

45. 3-methylbutanoyl-ACPmalonyl-[acyl-carrier-protein] C-acyltransferase (decarboxylating), EC 2.3.1.41
   3-methylbutanoyl-ACP,isovaleryl-ACP + H+ + Malonyl-[acyl-carrier protein] → 5-methyl-3-oxo-hexanoyl-ACP + acyl carrier protein + CO2  (cytosol)
   Genes: CFSAN00328_RS25215 and CFSAN00328_RS25195

46. 5-methyl-3-oxo-hexanoyl-ACPNADP+ oxidoreductase, EC 1.1.1.100
   5-methyl-3-oxo-hexanoyl-ACP + H+ + NADPH ⇌ 5-methyl-3-hydroxy-hexanoyl-ACP + NADP+  (cytosol)
   Genes: CFSAN00328_RS25205 or CFSAN00328_RS28580

47. 5-methyl-3-hydroxy-hexanoyl-ACP hydro-lyase, EC 4.2.1.59
   5-methyl-3-hydroxy-hexanoyl-ACP → 5-methyl-trans-hex-2-enoyl-ACP + H2O  (cytosol)

48. 5-methyl-trans-hex-2-enoyl-ACPNAD+ oxidoreductase (A-specific), EC 1.3.1.9
   5-methyl-trans-hex-2-enoyl-ACP + H+ + NADH → 5-methyl-hexanoyl-ACP + NAD+  (cytosol)
   Genes: CFSAN00328_RS46300

49. 5-methyl-hexanoyl-ACPmalonyl-[acyl-carrier-protein] C-acyltransferase (decarboxylating), EC 2.3.1.41
   5-methyl-hexanoyl-ACP + H+ + Malonyl-[acyl-carrier protein] → 7-methyl-3-oxo-octanoyl-ACP + acyl carrier protein + CO2  (cytosol)
   Genes: CFSAN00328_RS25215 and CFSAN00328_RS25195

50. 7-methyl-3-oxo-octanoyl-ACPNADP+ oxidoreductase, EC 1.1.1.100
   7-methyl-3-oxo-octanoyl-ACP + H+ + NADPH ⇌ 7-methyl-3-hydroxy-octanoyl-ACP + NADP+  (cytosol)
   Genes: CFSAN00328_RS25205 or CFSAN00328_RS28580

51. 7-methyl-3-hydroxy-octanoyl-ACP hydro-lyase, EC 4.2.1.59
   7-methyl-3-hydroxy-octanoyl-ACP → 7-methyl-trans-oct-2-enoyl-ACP + H2O  (cytosol)

52. 7-methyl-trans-oct-2-enoyl-ACPNAD+ oxidoreductase (A-specific), EC 1.3.1.9
   7-methyl-trans-oct-2-enoyl-ACP + H+ + NADH → 7-methyl-octanoyl-ACP + NAD+  (cytosol)
   Genes: CFSAN00328_RS46300

53. 7-methyl-octanoyl-ACPmalonyl-[acyl-carrier-protein] C-acyltransferase (decarboxylating), EC 2.3.1.41
   7-methyl-octanoyl-ACP + H+ + Malonyl-[acyl-carrier protein] → 9-methyl-3-oxo-decanoyl-ACP + acyl carrier protein + CO2  (cytosol)
   Genes: CFSAN00328_RS25195 and CFSAN00328_RS25215

54. 9-methyl-3-oxo-decanoyl-ACPNADP+ oxidoreductase, EC 1.1.1.100
   9-methyl-3-oxo-decanoyl-ACP + H+ + NADPH ⇌ 9-methyl-3-hydroxy-decanoyl-ACP + NADP+  (cytosol)
   Genes: CFSAN00328_RS28580 or CFSAN00328_RS25205

55. 9-methyl-3-hydroxy-decanoyl-ACP hydro-lyase, EC 4.2.1.59
   9-methyl-3-hydroxy-decanoyl-ACP → 9-methyl-trans-dec-2-enoyl-ACP + H2O  (cytosol)

56. 9-methyl-trans-dec-2-enoyl-ACPNAD+ oxidoreductase (A-specific), EC 1.3.1.9
   9-methyl-trans-dec-2-enoyl-ACP + H+ + NADH → 9-methyl-decanoyl-ACP + NAD+  (cytosol)
   Genes: CFSAN00328_RS46300

57. 9-methyl-decanoyl-ACPmalonyl-[acyl-carrier-protein] C-acyltransferase (decarboxylating), EC 2.3.1.41
   9-methyl-decanoyl-ACP + H+ + Malonyl-[acyl-carrier protein] → 11-methyl-3-oxo-dodecanoyl-ACP + acyl carrier protein + CO2  (cytosol)
   Genes: CFSAN00328_RS25195 and CFSAN00328_RS25215

58. 11-methyl-3-oxo-dodecanoyl-ACPNADP+ oxidoreductase, EC 1.1.1.100
   11-methyl-3-oxo-dodecanoyl-ACP + H+ + NADPH ⇌ 11-methyl-3-hydroxy-dodecanoyl-ACP + NADP+  (cytosol)
   Genes: CFSAN00328_RS28580 or CFSAN00328_RS25205

59. 11-methyl-3-hydroxy-dodecanoyl-ACP hydro-lyase, EC 4.2.1.59
   11-methyl-3-hydroxy-dodecanoyl-ACP → 11-methyl-trans-dodec-2-enoyl-ACP + H2O  (cytosol)

60. 11-methyl-trans-dodec-2-enoyl-ACPNAD+ oxidoreductase (A-specific), EC 1.3.1.9
   11-methyl-trans-dodec-2-enoyl-ACP + H+ + NADH → 11-methyl-dodecanoyl-ACP + NAD+  (cytosol)
   Genes: CFSAN00328_RS46300

61. 4-methyl-3-oxo-hexanoyl-ACPmalonyl-[acyl-carrier-protein] C-acyltransferase (decarboxylating), EC 2.3.1.41
   2-methylbutanoyl-ACP,2-methylbutyryl-ACP + H+ + Malonyl-[acyl-carrier protein] → 4-methyl-3-oxo-hexanoyl-ACP + acyl carrier protein + CO2  (cytosol)
   Genes: CFSAN00328_RS25195 and CFSAN00328_RS25215

62. 4-methyl-3-oxo-hexanoyl-ACPNADP+ oxidoreductase, EC 1.1.1.100
   4-methyl-3-oxo-hexanoyl-ACP + H+ + NADPH ⇌ 4-methyl-3-hydroxy-hexanoyl-ACP + NADP+  (cytosol)
   Genes: CFSAN00328_RS28580 or CFSAN00328_RS25205

63. 4-methyl-3-hydroxy-hexanoyl-ACP hydro-lyase, EC 4.2.1.59
   4-methyl-3-hydroxy-hexanoyl-ACP → 4-methyl-trans-hex-2-enoyl-ACP + H2O  (cytosol)

64. 4-methyl-trans-hex-2-enoyl-ACPNAD+ oxidoreductase (A-specific), EC 1.3.1.9
   4-methyl-trans-hex-2-enoyl-ACP + H+ + NADH → 4-methyl-hexanoyl-ACP + NAD+  (cytosol)
   Genes: CFSAN00328_RS46300

65. 4-methyl-hexanoyl-ACPmalonyl-[acyl-carrier-protein] C-acyltransferase (decarboxylating), EC 2.3.1.41
   4-methyl-hexanoyl-ACP + H+ + Malonyl-[acyl-carrier protein] → 6-methyl-3-oxo-octanoyl-ACP + acyl carrier protein + CO2  (cytosol)
   Genes: CFSAN00328_RS25215 and CFSAN00328_RS25195

66. 6-methyl-3-oxo-octanoyl-ACPNADP+ oxidoreductase, EC 1.1.1.100
   6-methyl-3-oxo-octanoyl-ACP + H+ + NADPH ⇌ 6-methyl-3-hydroxy-octanoyl-ACP + NADP+  (cytosol)
   Genes: CFSAN00328_RS28580 or CFSAN00328_RS25205

67. 6-methyl-3-hydroxy-octanoyl-ACP hydro-lyase, EC 4.2.1.59
   6-methyl-3-hydroxy-octanoyl-ACP → 6-methyl-trans-oct-2-enoyl-ACP + H2O  (cytosol)

68. 6-methyl-trans-oct-2-enoyl-ACPNAD+ oxidoreductase (A-specific), EC 1.3.1.9
   6-methyl-trans-oct-2-enoyl-ACP + H+ + NADH → 6-methyl-octanoyl-ACP + NAD+  (cytosol)
   Genes: CFSAN00328_RS46300

69. 6-methyl-octanoyl-ACPmalonyl-[acyl-carrier-protein] C-acyltransferase (decarboxylating), EC 2.3.1.41
   6-methyl-octanoyl-ACP + H+ + Malonyl-[acyl-carrier protein] → 8-methyl-3-oxo-decanoyl-ACP + acyl carrier protein + CO2  (cytosol)
   Genes: CFSAN00328_RS25195 and CFSAN00328_RS25215

70. 8-methyl-3-oxo-decanoyl-ACPNADP+ oxidoreductase, EC 1.1.1.100
   8-methyl-3-oxo-decanoyl-ACP + H+ + NADPH ⇌ 8-methyl-3-hydroxy-decanoyl-ACP + NADP+  (cytosol)
   Genes: CFSAN00328_RS28580 or CFSAN00328_RS25205

71. 8-methyl-3-hydroxy-decanoyl-ACP hydro-lyase, EC 4.2.1.59
   8-methyl-3-hydroxy-decanoyl-ACP → 8-methyl-trans-dec-2-enoyl-ACP + H2O  (cytosol)

72. 8-methyl-trans-dec-2-enoyl-ACPNAD+ oxidoreductase (A-specific), EC 1.3.1.9
   8-methyl-trans-dec-2-enoyl-ACP + H+ + NADH → 8-methyl-decanoyl-ACP + NAD+  (cytosol)
   Genes: CFSAN00328_RS46300

73. 8-methyl-decanoyl-ACPmalonyl-[acyl-carrier-protein] C-acyltransferase (decarboxylating), EC 2.3.1.41
   8-methyl-decanoyl-ACP + H+ + Malonyl-[acyl-carrier protein] → 10-methyl-3-oxo-dodecanoyl-ACP + acyl carrier protein + CO2  (cytosol)
   Genes: CFSAN00328_RS25195 and CFSAN00328_RS25215

74. 10-methyl-3-oxo-dodecanoyl-ACPNADP+ oxidoreductase, EC 1.1.1.100
   10-methyl-3-oxo-dodecanoyl-ACP + H+ + NADPH ⇌ 10-methyl-3-hydroxy-dodecanoyl-ACP + NADP+  (cytosol)
   Genes: CFSAN00328_RS28580 or CFSAN00328_RS25205

75. 10-methyl-3-hydroxy-dodecanoyl-ACP hydro-lyase, EC 4.2.1.59
   10-methyl-3-hydroxy-dodecanoyl-ACP → 10-methyl-trans-dodec-2-enoyl-ACP + H2O  (cytosol)

76. 10-methyl-trans-dodec-2-enoyl-ACPNAD+ oxidoreductase (A-specific), EC 1.3.1.9
   10-methyl-trans-dodec-2-enoyl-ACP + H+ + NADH → 10-methyl-dodecanoyl-ACP + NAD+  (cytosol)
   Genes: CFSAN00328_RS46300

77. 4-methyl-pentanoyl-ACPmalonyl-[acyl-carrier-protein] C-acyltransferase (decarboxylating), EC 2.3.1.41
   4-methyl-pentanoyl-ACP + H+ + Malonyl-[acyl-carrier protein] → 6-methyl-3-oxo-heptanoyl-ACP + acyl carrier protein + CO2  (cytosol)
   Genes: CFSAN00328_RS25215 and CFSAN00328_RS25195

78. 6-methyl-3-oxo-heptanoyl-ACPNADP+ oxidoreductase, EC 1.1.1.100
   6-methyl-3-oxo-heptanoyl-ACP + H+ + NADPH ⇌ 6-methyl-3-hydroxy-heptanoyl-ACP + NADP+  (cytosol)
   Genes: CFSAN00328_RS25205 or CFSAN00328_RS28580

79. 3-oxoacyl-[acyl-carrier-protein] synthase (n-C6:0), EC 2.3.1.41
   Butyryl-ACP (n-C4:0ACP) + H+ + Malonyl-[acyl-carrier protein] → 3-Oxohexanoyl-[acyl-carrier protein] + acyl carrier protein + CO2  (cytosol)
   Genes: (CFSAN00328_RS25215 and CFSAN00328_RS25195) or CFSAN00328_RS30350

80. 3-oxoacyl-[acyl-carrier-protein] reductase (n-C6:0), EC 1.1.1.100
   3-Oxohexanoyl-[acyl-carrier protein] + H+ + NADPH ⇌ (R)-3-Hydroxyhexanoyl-[acyl-carrier protein] + NADP+  (cytosol)
   Genes: CFSAN00328_RS28580 or CFSAN00328_RS25205

81. 3-hydroxyacyl-[acyl-carrier-protein] dehydratase (n-C6:0), EC 4.2.1.59
   (R)-3-Hydroxyhexanoyl-[acyl-carrier protein] → H2O + trans-Hex-2-enoyl-[acyl-carrier protein]  (cytosol)

82. enoyl-[acyl-carrier-protein] reductase (NADH) (n-C6:0), EC 1.3.1.9
   H+ + NADH + trans-Hex-2-enoyl-[acyl-carrier protein] → Hexanoyl-ACP (n-C6:0ACP) + NAD+  (cytosol)
   Genes: CFSAN00328_RS46300

83. 3-oxoacyl-[acyl-carrier-protein] synthase (n-C8:0), EC 2.3.1.41
   H+ + Hexanoyl-ACP (n-C6:0ACP) + Malonyl-[acyl-carrier protein] → 3-Oxooctanoyl-[acyl-carrier protein] + acyl carrier protein + CO2  (cytosol)
   Genes: (CFSAN00328_RS25195 and CFSAN00328_RS25215) or CFSAN00328_RS30350

84. 3-oxoacyl-[acyl-carrier-protein] reductase (n-C8:0), EC 1.1.1.100
   3-Oxooctanoyl-[acyl-carrier protein] + H+ + NADPH ⇌ (R)-3-Hydroxyoctanoyl-[acyl-carrier protein] + NADP+  (cytosol)
   Genes: CFSAN00328_RS25205 or CFSAN00328_RS28580

85. 3-hydroxyacyl-[acyl-carrier-protein] dehydratase (n-C8:0), EC 4.2.1.59
   (R)-3-Hydroxyoctanoyl-[acyl-carrier protein] → H2O + trans-Oct-2-enoyl-[acyl-carrier protein]  (cytosol)

86. enoyl-[acyl-carrier-protein] reductase (NADH) (n-C8:0), EC 1.3.1.9
   H+ + NADH + trans-Oct-2-enoyl-[acyl-carrier protein] → NAD+ + Octanoyl-ACP (n-C8:0ACP)  (cytosol)
   Genes: CFSAN00328_RS46300

87. 6-methyl-heptanoyl-ACPmalonyl-[acyl-carrier-protein] C-acyltransferase (decarboxylating), EC 2.3.1.41
   6-methyl-heptanoyl-ACP + H+ + Malonyl-[acyl-carrier protein] → 8-methyl-3-oxo-nonanoyl-ACP + acyl carrier protein + CO2  (cytosol)
   Genes: CFSAN00328_RS25215 and CFSAN00328_RS25195

88. 8-methyl-3-oxo-nonanoyl-ACPNADP+ oxidoreductase, EC 1.1.1.100
   8-methyl-3-oxo-nonanoyl-ACP + H+ + NADPH ⇌ 8-methyl-3-hydroxy-nonanoyl-ACP + NADP+  (cytosol)
   Genes: CFSAN00328_RS28580 or CFSAN00328_RS25205

89. 8-methyl-nonanoyl-ACPmalonyl-[acyl-carrier-protein] C-acyltransferase (decarboxylating), EC 2.3.1.41
   8-methyl-nonanoyl-ACP + H+ + Malonyl-[acyl-carrier protein] → 10-methyl-3-oxo-undecanoyl-ACP + acyl carrier protein + CO2  (cytosol)
   Genes: CFSAN00328_RS25195 and CFSAN00328_RS25215

90. 10-methyl-3-oxo-undecanoyl-ACPNADP+ oxidoreductase, EC 1.1.1.100
   10-methyl-3-oxo-undecanoyl-ACP + H+ + NADPH ⇌ 10-methyl-3-hydroxy-undecanoyl-ACP + NADP+  (cytosol)
   Genes: CFSAN00328_RS28580 or CFSAN00328_RS25205

91. beta-ketoacyl-ACP synthase, EC 2.3.1.41
   Acetyl-ACP + H+ + Malonyl-[acyl-carrier protein] → acyl carrier protein + Acetoacetyl-ACP + CO2  (cytosol)
   Genes: (CFSAN00328_RS25195 and CFSAN00328_RS25215) or CFSAN00328_RS30350

92. 3-oxoacyl-[acyl-carrier-protein] reductase (n-C4:0), EC 1.1.1.100
   Acetoacetyl-ACP + H+ + NADPH ⇌ (3R)-3-Hydroxyacyl-[acyl-carrier protein] + NADP+  (cytosol)
   Genes: CFSAN00328_RS25205 or CFSAN00328_RS28580

93. 3-hydroxyacyl-[acyl-carrier-protein] dehydratase (n-C4:0), EC 4.2.1.59
   (3R)-3-Hydroxyacyl-[acyl-carrier protein] → But-2-enoyl-[acyl-carrier protein] + H2O  (cytosol)

94. enoyl-[acyl-carrier-protein] reductase (NADH) (n-C4:0), EC 1.3.1.9
   But-2-enoyl-[acyl-carrier protein] + H+ + NADH → Butyryl-ACP (n-C4:0ACP) + NAD+  (cytosol)
   Genes: CFSAN00328_RS46300

95. 12-methyl-trans-tridec-2-enoyl-ACPNAD+ oxidoreductase (A-specific), EC 1.3.1.9
   12-methyl-trans-tridec-2-enoyl-ACP + H+ + NADH → 12-methyl-tridecanoyl-ACP + NAD+  (cytosol)
   Genes: CFSAN00328_RS46300

96. 14-methyl-trans-pentadec-2-enoyl-ACPNAD+ oxidoreductase (A-specific), EC 1.3.1.9
   14-methyl-trans-pentadec-2-enoyl-ACP + H+ + NADH → 14-methyl-pentadecanoyl-ACP + NAD+  (cytosol)
   Genes: CFSAN00328_RS46300

97. 4-methyl-trans-pent-2-enoyl-ACPNAD+ oxidoreductase (A-specific), EC 1.3.1.9
   4-methyl-trans-pent-2-enoyl-ACP + H+ + NADH → 4-methyl-pentanoyl-ACP + NAD+  (cytosol)
   Genes: CFSAN00328_RS46300

98. 6-methyl-trans-hept-2-enoyl-ACPNAD+ oxidoreductase (A-specific), EC 1.3.1.9
   6-methyl-trans-hept-2-enoyl-ACP + H+ + NADH → 6-methyl-heptanoyl-ACP + NAD+  (cytosol)
   Genes: CFSAN00328_RS46300

99. 8-methyl-trans-non-2-enoyl-ACPNAD+ oxidoreductase (A-specific), EC 1.3.1.9
   8-methyl-trans-non-2-enoyl-ACP + H+ + NADH → 8-methyl-nonanoyl-ACP + NAD+  (cytosol)
   Genes: CFSAN00328_RS46300

100. 3-hydroxyacyl-CoA dehydratase (3-hydroxyisobutyryl-CoA), EC 4.2.1.17
   2-Methylprop-2-enoyl-CoA + H2O → (S)-3-Hydroxyisobutyryl-CoA  (cytosol)
   Genes: CFSAN00328_RS39150 or CFSAN00328_RS30300

101. 2-Methylprop-2-enoyl-CoA (2-Methylbut-2-enoyl-CoA), EC 4.2.1.17
   2-methylcrotonoyl-CoA(4-) + H2O ⇌ (2S,3S)-3-hydroxy-2-methylbutanoyl-CoA(4-)  (cytosol)
   Genes: CFSAN00328_RS30300 or CFSAN00328_RS39150

102. 3-hydroxyacyl-CoA dehydrogenase (2-Methylacetoacetyl-CoA), EC 1.1.1.35
   (2S,3S)-3-hydroxy-2-methylbutanoyl-CoA(4-) + NAD+ ⇌ 2-methylacetoacetyl-CoA(4-) + H+ + NADH  (cytosol)
   Genes: (CFSAN00328_RS30300 or CFSAN00328_RS39150) and unknown gene

103. Fatty-Acid- Coenzyme A Ligase (Tetradecanoate), EC 6.2.1.3
   ATP + CoA + tetradecanoate (n-C14:0) → AMP + Diphosphate + Tetradecanoyl-CoA (n-C14:0CoA)  (cytosol)
   Genes: CFSAN00328_RS27605

104. C160 Fatty Acid Activation, EC 6.2.1.3
   ATP + CoA + Hexadecanoate (n-C16:0) → AMP + Palmitoyl-CoA (n-C16:0CoA) + Diphosphate  (cytosol)
   Genes: CFSAN00328_RS27605

105. Fatty-Acid- Coenzyme A Ligase (Hexadecenoate)
   ATP + CoA + Hexadecenoate (n-C16:1) ⇌ AMP + Hexadecenoyl-CoA (n-C16:1CoA) + Diphosphate  (cytosol)
   Genes: CFSAN00328_RS27605

106. C180 Fatty Acid Activation, EC 6.2.1.3
   ATP + CoA + octadecanoate (n-C18:0) → AMP + Diphosphate + Stearoyl-CoA (n-C18:0CoA)  (cytosol)
   Genes: CFSAN00328_RS27605

107. C181 Fatty Acid Activation, EC 6.2.1.3
   ATP + CoA + octadecenoate (n-C18:1) → AMP + Octadecenoyl-CoA (n-C18:1CoA) + Diphosphate  (cytosol)
   Genes: CFSAN00328_RS27605

108. fatty-acid--CoA ligase (ANTEISO15), EC 6.2.1.3
   ATP + CoA + Fatty acid (Anteiso-C15:0) ⇌ fa4coa,Anteiso-C15:0 CoA Anteisopentadecanoyl-CoA + AMP + Diphosphate  (cytosol)
   Genes: CFSAN00328_RS27605

109. fatty-acid--CoA ligase (ANTEISO17), EC 6.2.1.3
   ATP + CoA + Fatty acid (Anteiso-C17:0) ⇌ fa12coa,Anteiso-C17:0 CoA Anteisoheptadecanoyl-CoA + AMP + Diphosphate  (cytosol)
   Genes: CFSAN00328_RS27605

110. fatty-acid--CoA ligase (ISO14), EC 6.2.1.3
   ATP + CoA + Fatty acid (Iso-C14:0) ⇌ AMP + fa1coa,Iso-C14:0 CoA Isotetradecanoyl-CoA + Diphosphate  (cytosol)
   Genes: CFSAN00328_RS27605

111. fatty-acid--CoA ligase (ISO15), EC 6.2.1.3
   ATP + CoA + Fatty acid (Iso-C15:0) ⇌ AMP + fa3coa,Iso-C15:0 CoA Isopentadecanoyl-CoA + Diphosphate  (cytosol)
   Genes: CFSAN00328_RS27605

112. fatty-acid--CoA ligase (ISO16), EC 6.2.1.3
   ATP + CoA + Fatty acid (iso-C16:0) ⇌ AMP + fa6coa,Iso-C16:0 CoA Isohexadecanoyl-CoA + Diphosphate  (cytosol)
   Genes: CFSAN00328_RS27605

113. fatty-acid--CoA ligase (ISO17), EC 6.2.1.3
   ATP + CoA + Fatty acid (Iso-C17:0) ⇌ AMP + fa11coa, Iso-C17:0 CoA Isoheptadecanoyl-CoA + Diphosphate  (cytosol)
   Genes: CFSAN00328_RS27605

114. 3-hydroxyacyl-CoA dehydrogenase (acetoacetyl-CoA), EC 1.1.1.35
   Acetoacetyl-CoA + H+ + NADH ⇌ (S)-3-hydroxybutanoyl-CoA(4-) + NAD+  (cytosol)
   Genes: unknown gene and (CFSAN00328_RS39150 or CFSAN00328_RS30300)

115. 3-hydroxyacyl-CoA dehydratase (3-hydroxybutanoyl-CoA), EC 4.2.1.17
   (S)-3-hydroxybutanoyl-CoA(4-) ⇌ crotonoyl-CoA(4-) + H2O  (cytosol)
   Genes: CFSAN00328_RS39150 or CFSAN00328_RS30300

116. 3-hydroxyacyl-CoA dehydrogenase (3-oxohexanoyl-CoA), EC 1.1.1.35
   3-Oxohexanoyl-CoA + H+ + NADH ⇌ (S)-3-Hydroxyhexanoyl-CoA + NAD+  (cytosol)
   Genes: (CFSAN00328_RS30300 or CFSAN00328_RS39150) and unknown gene

117. 3-hydroxyacyl-CoA dehydrogenase (3-oxooctanoyl-CoA), EC 1.1.1.35
   3-Oxooctanoyl-CoA + H+ + NADH ⇌ (S)-3-Hydroxyoctanoyl-CoA + NAD+  (cytosol)
   Genes: unknown gene and (CFSAN00328_RS30300 or CFSAN00328_RS39150)

118. 3-hydroxyacyl-CoA dehydratase (3-hydroxyoctanoyl-CoA), EC 4.2.1.17
   (S)-3-Hydroxyoctanoyl-CoA ⇌ H2O + trans-Oct-2-enoyl-CoA  (cytosol)
   Genes: CFSAN00328_RS39150 or CFSAN00328_RS30300

119. 3-hydroxyacyl-CoA dehydrogenase (3-oxodecanoyl-CoA), EC 1.1.1.35
   3-Oxodecanoyl-CoA + H+ + NADH ⇌ (S)-3-Hydroxydecanoyl-CoA + NAD+  (cytosol)
   Genes: unknown gene and (CFSAN00328_RS39150 or CFSAN00328_RS30300)

120. 3-hydroxyacyl-CoA dehydratase (3-hydroxydecanoyl-CoA), EC 4.2.1.17
   (S)-3-Hydroxydecanoyl-CoA ⇌ trans-Dec-2-enoyl-CoA + H2O  (cytosol)
   Genes: CFSAN00328_RS39150 or CFSAN00328_RS30300

121. 3-hydroxyacyl-CoA dehydrogenase (3-oxododecanoyl-CoA), EC 1.1.1.35
   3-Oxododecanoyl-CoA + H+ + NADH ⇌ (S)-3-Hydroxydodecanoyl-CoA + NAD+  (cytosol)
   Genes: unknown gene and (CFSAN00328_RS39150 or CFSAN00328_RS30300)

122. 3-hydroxyacyl-CoA dehydratase (3-hydroxydodecanoyl-CoA), EC 4.2.1.17
   (S)-3-Hydroxydodecanoyl-CoA ⇌ trans-Dodec-2-enoyl-CoA + H2O  (cytosol)
   Genes: CFSAN00328_RS30300 or CFSAN00328_RS39150

123. 3-hydroxyacyl-CoA dehydrogenase (3-oxotetradecanoyl-CoA), EC 1.1.1.35
   3-Oxotetradecanoyl-CoA + H+ + NADH ⇌ (S)-3-Hydroxytetradecanoyl-CoA + NAD+  (cytosol)
   Genes: unknown gene and (CFSAN00328_RS39150 or CFSAN00328_RS30300)

124. 3-hydroxyacyl-CoA dehydratase (3-hydroxytetradecanoyl-CoA), EC 4.2.1.17
   (S)-3-Hydroxytetradecanoyl-CoA ⇌ H2O + trans-Tetradec-2-enoyl-CoA  (cytosol)
   Genes: CFSAN00328_RS30300 or CFSAN00328_RS39150

125. 3-hydroxyacyl-CoA dehydrogenase (3-oxohexadecanoyl-CoA), EC 1.1.1.35
   3-oxopalmitoyl-CoA(4-) + H+ + NADH ⇌ (S)-3-Hydroxyhexadecanoyl-CoA + NAD+  (cytosol)
   Genes: unknown gene and (CFSAN00328_RS30300 or CFSAN00328_RS39150)

126. 3-hydroxyacyl-CoA dehydratase (3-hydroxyhexadecanoyl-CoA), EC 4.2.1.17
   (S)-3-Hydroxyhexadecanoyl-CoA ⇌ H2O + trans-Hexadec-2-enoyl-CoA  (cytosol)
   Genes: CFSAN00328_RS30300 or CFSAN00328_RS39150

127. 3-hydroxyadipyl-CoA dehydrogenase (NADH), EC 1.1.1.35
   (3S)-3-Hydroxyadipyl-CoA + NAD+ → H+ + NADH + 3-Oxoadipyl-CoA  (cytosol)
   Genes: (CFSAN00328_RS30300 or CFSAN00328_RS39150) and unknown gene

Genes: CFSAN00328_RS25205, CFSAN00328_RS28580, CFSAN00328_RS25195, CFSAN00328_RS25215, CFSAN00328_RS30350, CFSAN00328_RS46300, CFSAN00328_RS39150, CFSAN00328_RS30300, CFSAN00328_RS27605